A KEGG organism pathway
Organism: Streptomyces sp. HP-A2021 (Prokaryotes > Bacteria > Actinomycetota > Streptomyces)
Genes are placed on KEGG's reference pathway by orthology. The organism may not use every step.
Only part of this genome's gene assignments is listed here.

[Reaction sequence 1 (genes listed for only part of it)]
(1) L-Glutamate => L-Glutamyl-tRNA(Glu). tRNA(Glu) + L-Glutamate + ATP <=> L-Glutamyl-tRNA(Glu) + Diphosphate + AMP (R05578, EC 6.1.1.17). Catalysed by glutamyl-tRNA synthetase: gltX (MQE23_13475).
(2) L-Glutamyl-tRNA(Glu) => (S)-4-Amino-5-oxopentanoate. Reaction R04109.
(3) (S)-4-Amino-5-oxopentanoate => 5-Aminolevulinate. Reaction R02272.
(4) 5-Aminolevulinate => Porphobilinogen. 2 5-Aminolevulinate <=> Porphobilinogen + 2 H2O (R00036, EC 4.2.1.24). Catalysed by porphobilinogen synthase: hemB (MQE23_19330).
(5) Porphobilinogen => Hydroxymethylbilane. 4 Porphobilinogen + H2O <=> Hydroxymethylbilane + 4 Ammonia (R00084, EC 2.5.1.61). Catalysed by hydroxymethylbilane synthase: hemC (MQE23_01520), hemC (MQE23_19345).
(6) Hydroxymethylbilane => Uroporphyrinogen III. Reaction R03165.
(7) Uroporphyrinogen III => Coproporphyrinogen III. Uroporphyrinogen III <=> Coproporphyrinogen III + 4 CO2 (R03197, EC 4.1.1.37). Catalysed by uroporphyrinogen decarboxylase: hemE (MQE23_11260).
(8) Coproporphyrinogen III => Protoporphyrinogen IX. Reaction R03220 or R06895.
(9) Protoporphyrinogen IX => Protoporphyrin. Protoporphyrinogen IX + 3 Oxygen <=> Protoporphyrin + 3 Hydrogen peroxide (R03222, EC 1.3.3.4). Catalysed by protoporphyrinogen/coproporphyrinogen III oxidase: hemG (MQE23_11195).
(10) Protoporphyrin => Heme. Reaction R00310.

[Reaction sequence 2 (genes listed for only part of it)]
(1) L-Glutamyl-tRNA(Glu) => (S)-4-Amino-5-oxopentanoate. Reaction R04109.
(2) (S)-4-Amino-5-oxopentanoate => 5-Aminolevulinate. Reaction R02272.
(3) 5-Aminolevulinate => Porphobilinogen. Reaction R00036 (hemB), as in step 4 of reaction sequence 1.
(4) Porphobilinogen => Hydroxymethylbilane. Reaction R00084 (hemC), as in step 5 of reaction sequence 1.
(5) Hydroxymethylbilane => Uroporphyrinogen III. Reaction R03165.
(6) Uroporphyrinogen III => Precorrin 2. 2 S-Adenosyl-L-methionine + Uroporphyrinogen III <=> 2 S-Adenosyl-L-homocysteine + Precorrin 2 (R03194, EC 2.1.1.107). Catalysed by uroporphyrin-III C-methyltransferase / precorrin-2 dehydrogenase / sirohydrochlorin ferrochelatase: cobA (MQE23_35820).
(7) Precorrin 2 => Sirohydrochlorin. Precorrin 2 + NAD+ <=> Sirohydrochlorin + NADH + H+ (R03947, EC 1.3.1.76). Catalysed by uroporphyrin-III C-methyltransferase / precorrin-2 dehydrogenase / sirohydrochlorin ferrochelatase: cobA.
(8) Sirohydrochlorin => Siroheme. Siroheme + 2 H+ <=> Fe2+ + Sirohydrochlorin (R02864, EC 4.99.1.4). Catalysed by uroporphyrin-III C-methyltransferase / precorrin-2 dehydrogenase / sirohydrochlorin ferrochelatase: cobA.

[Further reactions]
* Cobalt-sirohydrochlorin => Cobalt-factor III. Cobalt-sirohydrochlorin + S-Adenosyl-L-methionine <=> Cobalt-factor III + S-Adenosyl-L-homocysteine (R05808, EC 2.1.1.151). Catalysed by precorrin-2/cobalt-factor-2 C20-methyltransferase: cobI (MQE23_34150); precorrin-2 C20-methyltransferase / precorrin-3B C17-methyltransferase: cobJ (MQE23_09630).
* Cobalt-factor III => Cobalt-precorrin 4. S-Adenosyl-L-methionine + Cobalt-factor III + Reduced acceptor <=> S-Adenosyl-L-homocysteine + Cobalt-precorrin 4 + Acceptor (R11580, EC 2.1.1.272). Catalysed by cobalt-precorrin 5A hydrolase / cobalt-factor III methyltransferase / precorrin-3B C17-methyltransferase: cobJ (MQE23_34140).
* Cobalt-precorrin 4 => Cobalt-precorrin 5A. Cobalt-precorrin 4 + S-Adenosyl-L-methionine <=> Cobalt-precorrin 5A + S-Adenosyl-L-homocysteine (R05810, EC 2.1.1.271). Catalysed by precorrin-4/cobalt-precorrin-4 C11-methyltransferase: cobM (MQE23_09645), cobM (MQE23_34145).
* Cobalt-precorrin 5A => Cobalt-precorrin 5B. Cobalt-precorrin 5A + H2O <=> Cobalt-precorrin 5B + Acetaldehyde (R07772, EC 3.7.1.12). Catalysed by cobalt-precorrin 5A hydrolase / cobalt-factor III methyltransferase / precorrin-3B C17-methyltransferase: cobJ.
* Cobalt-dihydro-precorrin 6 => Cobalt-precorrin 7. Cobalt-dihydro-precorrin 6 + S-Adenosyl-L-methionine <=> Cobalt-precorrin 7 + S-Adenosyl-L-homocysteine + CO2 (R07774, EC 2.1.1.196). Catalysed by precorrin-6B C5,15-methyltransferase / cobalt-precorrin-6B C5,C15-methyltransferase: cbiE (MQE23_35805).
* Cobalt-precorrin 7 => Cobalt-precorrin 8. Cobalt-precorrin 7 + S-Adenosyl-L-methionine <=> Cobalt-precorrin 8 + S-Adenosyl-L-homocysteine (R07775, EC 2.1.1.289). Catalysed by precorrin-6B C5,15-methyltransferase / cobalt-precorrin-6B C5,C15-methyltransferase: cbiE.
* Precorrin 2 => Precorrin 3A. S-Adenosyl-L-methionine + Precorrin 2 <=> S-Adenosyl-L-homocysteine + Precorrin 3A + H+ (R03948, EC 2.1.1.130). Catalysed by precorrin-2/cobalt-factor-2 C20-methyltransferase: cobI; precorrin-2 C20-methyltransferase / precorrin-3B C17-methyltransferase: cobJ.
* Precorrin 3B => Precorrin 4. S-Adenosyl-L-methionine + Precorrin 3B <=> S-Adenosyl-L-homocysteine + Precorrin 4 (R05180, EC 2.1.1.131). Catalysed by precorrin-2 C20-methyltransferase / precorrin-3B C17-methyltransferase: cobJ; cobalt-precorrin 5A hydrolase / cobalt-factor III methyltransferase / precorrin-3B C17-methyltransferase: cobJ.
* Precorrin 4 => Precorrin 5. S-Adenosyl-L-methionine + Precorrin 4 <=> S-Adenosyl-L-homocysteine + Precorrin 5 (R05181, EC 2.1.1.133). Catalysed by precorrin-4/cobalt-precorrin-4 C11-methyltransferase: cobM.
* Precorrin 5 => Precorrin 6X. Precorrin 6X + Acetate + S-Adenosyl-L-homocysteine <=> Precorrin 5 + S-Adenosyl-L-methionine + H2O (R05219, EC 2.1.1.152). Catalysed by precorrin-6A synthase: cobF (MQE23_06835).
* Precorrin 6Y => Precorrin 8X. 2 S-Adenosyl-L-methionine + Precorrin 6Y <=> 2 S-Adenosyl-L-homocysteine + Precorrin 8X + CO2 (R05149, EC 2.1.1.132). Catalysed by precorrin-6B C5,15-methyltransferase / cobalt-precorrin-6B C5,C15-methyltransferase: cbiE.
* Cob(II)yrinate a,c diamide => Adenosyl cobyrinate a,c diamide. 2 ATP + 2 Cob(II)yrinate a,c diamide + [Reduced NADPH---hemoprotein reductase] <=> 2 Triphosphate + 2 Adenosyl cobyrinate a,c diamide + [Oxidized NADPH---hemoprotein reductase] (R12184, EC 2.5.1.17). Catalysed by cob(I)alamin adenosyltransferase: cobO (MQE23_34160).
* Coproporphyrinogen III => Coproporphyrin III. Coproporphyrinogen III + 3 Oxygen <=> Coproporphyrin III + 3 Hydrogen peroxide (R04178, EC 1.3.3.15). Catalysed by protoporphyrinogen/coproporphyrinogen III oxidase: hemG.
* Cob(I)yrinate a,c diamide => Adenosyl cobyrinate a,c diamide. Cob(I)yrinate a,c diamide + ATP <=> Adenosyl cobyrinate a,c diamide + Triphosphate (R05220, EC 2.5.1.17). Catalysed by cob(I)alamin adenosyltransferase: cobO.
* Uroporphyrinogen I => Coproporphyrinogen I. Uroporphyrinogen I <=> Coproporphyrinogen I + 4 CO2 (R04972, EC 4.1.1.37). Catalysed by uroporphyrinogen decarboxylase: hemE.
* Fe2+ => Fe3+. Oxygen + 4 Fe2+ + 4 H+ <=> 4 Fe3+ + 2 H2O (R00078, EC 1.16.3.1). Catalysed by bacterioferritin: bfr (MQE23_32485).
* Cob(I)alamin => Cobamide coenzyme. ATP + Cob(I)alamin <=> Triphosphate + Cobamide coenzyme (R01492, EC 2.5.1.17). Catalysed by cob(I)alamin adenosyltransferase: cobO.
* Cobinamide => Adenosyl cobinamide. ATP + Cobinamide <=> Triphosphate + Adenosyl cobinamide (R07268, EC 2.5.1.17). Catalysed by cob(I)alamin adenosyltransferase: cobO.

The pathway described above: Porphyrin metabolism - Streptomyces sp. HP-A2021
KEGG pathway sthp00860
Class: Metabolism > Metabolism of cofactors and vitamins
